PlantCoreMetabolism v1.3.0 (cropsinsilico/ODE_FBA_Photosynthesis2021): genome-scale metabolic model of an organism or community that the file does not name
File SupplementalDataS2.xml in the GitHub repository cropsinsilico/ODE_FBA_Photosynthesis2021.

The model has 903 reactions, 875 metabolites and 1093 genes. Metabolites by compartment: plastid 315, cytoplasm 254, mitochondrion 124, biomass 56, peroxisome 46, vacuole 39, endoplasmic reticulum 17, extracellular 14, mitochondrion innermembrane interacting with cristal space 4, mitochondrion innermembrane interacting with inter membrane space 4, thylakoid 1, mitochondrial intermembrane space 1.

Subsystems (reactions, genes):
- Reactions with no subsystem: 402, 113
- fattyacidbiosynthesis: 60, 35
- biosynthesisofphenolics: 24, 49
- gluconeogenesis: 23, 62
- TCAcyclevariationIV: 23, 57
- tRNAchargingpathway: 20, 1
- glycolysisI: 20, 62
- glycolysisIV(plantcytosol): 18, 55
- Calvin-Benson-Basshamcycle: 18, 48
- TCAcyclevariationIII(eukaryotic): 17, 41
- Exchange and demand reactions: 16, 0
- formaldehydeassimilationIII(dihydroxyacetonecycle): 16, 36
- Rubiscoshunt: 14, 48
- formylTHFbiosynthesisI: 13, 23
- glyoxylatecycle: 12, 22
- formylTHFbiosynthesisII: 12, 21
- folatetransformations: 11, 21
- histidinebiosynthesis: 10, 13
- superpathwayofglyoxylatecycle: 9, 19
- guanosinenucleotidesless thanigreater thandenovoless than/igreater thanbiosynthesis: 9, 11
- sucrosedegradationIII: 9, 23
- photorespiration: 9, 25
- lysinebiosynthesisVI: 8, 16
- aerobicrespiration--electrondonorII: 8, 78
- purinedegradationII(anaerobic): 8, 16
- aspartatedegradationII: 8, 13
- argininebiosynthesisII(acetylcycle): 7, 12
- aerobicrespiration--electrondonorIII: 7, 70
- leucinebiosynthesis: 7, 12
- chorismatebiosynthesis: 7, 12
- adenosinenucleotidesless thanigreater thandenovoless than/igreater thanbiosynthesis: 7, 14
- ascorbateglutathionecycle: 7, 19
- chlorophyllcycle: 7, 11
- tryptophanbiosynthesis: 6, 11
- starchbiosynthesis: 6, 36
- isoleucinebiosynthesisI(fromthreonine): 6, 2
- pentosephosphatepathway(non-oxidativebranch): 6, 13
- valinedegradationI: 6, 5
- citrullinebiosynthesis: 6, 7
- argininedegradationVI(arginase2pathway): 6, 3
- leucinedegradationI: 6, 21
- pentosephosphatepathway(oxidativebranch): 6, 10
- prolinebiosynthesisII(fromarginine): 6, 3
- Phosphatidylglycerolbiosynthesis: 6, 10
- argininebiosynthesisIII: 5, 8
- isoleucinebiosynthesisIV: 5, 0
- 5-aminoimidazoleribonucleotidebiosynthesisII: 5, 4
- ureacycle: 5, 14
- pyrimidineribonucleotidesinterconversion: 5, 2
- tyrosinedegradationI: 5, 5
- inosine-5'-phosphatebiosynthesisII: 5, 2
- nitratereductionII(assimilatory): 5, 12
- C4photosyntheticcarbonassimilationcycle: 5, 24
- isoleucinedegradationI: 5, 6
- oxidativeethanoldegradationI: 5, 20
- GDP-glucosebiosynthesis: 5, 6
- sucrosebiosynthesis: 5, 19
- starchdegradation: 5, 16
- prolinebiosynthesisIII: 5, 1
- prolinebiosynthesisI: 5, 4
- valinebiosynthesis: 5, 6
- ammoniaassimilationcycleII: 5, 13
- oxidativeethanoldegradationIII: 5, 20
- antheraxanthinandviolaxanthinbiosynthesis: 4, 9
- xanthophyllcycle: 4, 9
- cholinebiosynthesisI: 4, 18
- NAD/NADHphosphorylationanddephosphorylation: 4, 57
- alaninedegradationII(toD-lactate): 4, 9
- glutamatedegradationIV: 4, 14
- colanicacidbuildingblocksbiosynthesis: 4, 16
- GDP-mannosebiosynthesisI: 4, 12
- GDP-mannosebiosynthesisII: 4, 12
- β-alaninebiosynthesisII: 4, 0
- cysteinebiosynthesisI: 4, 12
- pentosephosphatepathway(partial): 4, 5
- inosine-5'-phosphatebiosynthesisI: 4, 2
- nitratereductionVI(assimilatory): 4, 9
- homoserinebiosynthesis: 4, 7
- argininedegradationI(arginasepathway): 4, 2
- uridine-5'-phosphatebiosynthesis: 4, 7
- purinedegradationIII(anaerobic): 4, 2
- glycogendegradationI: 4, 6
- glucoseandglucose-1-phosphatedegradation: 4, 6
- argininebiosynthesisIV: 4, 6
- folatepolyglutamylationI: 4, 14
- glutamatedegradationII: 4, 10
- ornithinebiosynthesis: 3, 4
- phosphatidylcholinebiosynthesisII: 3, 3
- alaninebiosynthesisII: 3, 3
- serinebiosynthesis: 3, 6
- tyrosinebiosynthesisII: 3, 14
- fattyacidbiosynthesisinitiationI: 3, 15
- removalofsuperoxideradicals: 3, 7
- salvagepathwaysofpurinenucleosidesII(plant): 3, 6
- methioninebiosynthesisI: 3, 1
- cyanatedegradation: 3, 0
- lysinedegradationII: 3, 0
- argininebiosynthesisI: 3, 6
- phenylalaninebiosynthesisII: 3, 16
- sulfatereductionII(assimilatory): 3, 3
- glutathioneredoxreactionsI: 3, 7
- formaldehydeoxidationV(tetrahydrofolatepathway): 3, 1
- galactosedegradationII: 3, 12
- UDP-D-glucuronatebiosynthesis(fromless thanigreater thanmyoless than/igreater than-inositol): 3, 10
- tetrahydrofolatebiosynthesisI: 3, 5
- glycinebiosynthesisI: 3, 14
- photosynthesislightreactions: 3, 25
- glutaminebiosynthesis: 3, 7
- tyrosinebiosynthesisI: 3, 5
- methioninebiosynthesisII: 3, 5
- NADHtocytochromeless thanigreater thanbdless than/igreater thanoxidaseelectrontransfer: 2, 57
- NADHtocytochromeless thanigreater thanboless than/igreater thanoxidaseelectrontransfer: 2, 57
- methylerythritolphosphatepathway: 2, 1
- glycogenbiosynthesisI(fromADP-D-Glucose): 2, 25
- less thanigreater thanmyoless than/igreater than-inositolbiosynthesis: 2, 6
- 4-aminobutyratedegradationI: 2, 7
- CDP-diacylglycerolbiosynthesisII: 2, 1
- GDP-mannosemetabolism: 2, 7
- ascorbatebiosynthesisI(L-galactosepathway): 2, 7
- salvagepathwaysofpyrimidineribonucleotides: 2, 2
- purinedegradationI(aerobic): 2, 4
- methioninedegradationI(tohomocysteine): 2, 3
- less thanigreater thanSless than/igreater than-adenosyl-L-methioninecycle: 2, 3
- coniferinmetabolism: 2, 5
- formateoxidationtoCOless thansubgreater than2less than/subgreater than: 2, 1
- glycogendegradationII: 2, 6
- isoleucinedegradationII: 2, 0
- citrulline-nitricoxidecycle: 2, 4
- tyrosinebiosynthesisIII: 2, 7
- andglyoxylatebypass: 2, 0
- TCA cycle I (prokaryotic): 2, 0
- pyruvatedehydrogenase: 2, 0
- superpathwayofglycolysis: 2, 0
- pyruvatefermentationtoacetateII: 2, 0
- UDP-D-xylosebiosynthesis: 2, 7
- CDP-diacylglycerolbiosynthesisI: 2, 7
- glutathioneredoxreactionsII: 2, 3
- sorbitolbiosynthesisI: 2, 5
- triacylglycerolbiosynthesis: 2, 11
- threoninebiosynthesisfromhomoserine: 2, 4
- citrullinedegradation: 2, 2
- trehalosedegradationII(trehalase): 2, 0
- glycolysisIII: 2, 0
- trehalosedegradationV: 2, 0
- leucinedegradationIII: 2, 4
- valinedegradationII: 2, 0
- acetateconversiontoacetyl-CoA: 2, 13
- phosphatidylethanolaminebiosynthesisII: 2, 6
- homocysteineandcysteineinterconversion: 2, 1
- Lysophosphatidylcholinebiosynthesis: 2, 17
- monogalactosyldiacylglycerolbiosynthesis: 2, 6
- phosphatidylcholinebiosynthesisIV: 1, 2
- mevalonatepathway: 1, 0
- polyhydroxybutyratebiosynthesis: 1, 0
- glycinebiosynthesisIII: 1, 5
- fructandegradation: 1, 4
- glycolateandglyoxylatedegradationII: 1, 3
- ureadegradationII: 1, 1
- tetrapyrrolebiosynthesisI: 1, 0
- hypoglycinbiosynthesis: 1, 2
- mannitoldegradationII: 1, 4
- D-mannosedegradation: 1, 4
- vitaminEbiosynthesis: 1, 3
- argininedegradationVII(arginase3pathway): 1, 2
- prolinedegradationII: 1, 5
- uratebiosynthesis: 1, 1
- pyruvatefermentationtoethanolII: 1, 0
- 2'-deoxymugineicacidphytosiderophorebiosynthesis: 1, 3
- S-adenosylmethioninebiosynthesis: 1, 3
- ethylenebiosynthesisfrommethionine: 1, 3
- L-cysteinedegradationII: 1, 0
- cellulosebiosynthesis: 1, 20
- sulfatereductionI(assimilatory): 1, 3
- sulfatereductionIII(dissimilatory): 1, 3
- sulfateactivationforsulfonation: 1, 3
- sulfiteoxidationIII: 1, 3
- asparaginedegradationI: 1, 5
- Cholinebiosynthesis: 1, 3
- glycolateandglyoxylatedegradationI: 1, 2
- PCbiosynthesis: 1, 0
- glycogenbiosynthesisII(fromUDP-D-Glucose): 1, 6
- UDP-galactosebiosynthesis(salvagepathwayfromgalactoseusingUDP-glucose): 1, 6
- PEbiosynthesis: 1, 0
- mevalonatedegradation: 1, 5
- tetrahydrofolatebiosynthesisII: 1, 2
- glycinebiosynthesisIV: 1, 1
- sucrosedegradationI: 1, 3
- glutamatedependentacidresistance: 1, 7
- asparaginebiosynthesisII: 1, 3
- glutamatebiosynthesisV: 1, 0
- prolinebiosynthesis: 1, 3
- thioredoxinpathway: 1, 21
- xylanbiosynthesis: 1, 3
- PRPPbiosynthesisI: 1, 3
- phosphatidylcholinebiosynthesisI: 1, 0
- cholinebiosynthesisIII: 1, 0
- phenylalaninebiosynthesisI: 1, 5
- glutamatebiosynthesisIV: 1, 6
- tyrosinedegradationIII: 1, 0
- chlorophyllless thanigreater thanaless than/igreater thanbiosynthesisI: 1, 2
- sulfiteoxidationIV: 1, 1
- Fe(III)-reductionandFe(II)transport: 1, 0
- acetyl-CoAbiosynthesis(fromcitrate): 1, 3
- 4-hydroxyphenylpyruvatebiosynthesis: 1, 0
- lipid-independentphytatebiosynthesis: 1, 4
- Triacylglycerolbiosynthesis: 1, 3
- digalactosyldiacylglycerolbiosynthesis: 1, 4
- Lysophosphatidylglycerolbiosynthesis: 1, 0
- Phosphatidylinositolbiosynthesis: 1, 0

Biomass reaction Biomass_tx: 0.167373 pHIS + 0.385554 pASP + 0.207132 pTYR + 0.198098 pPHE + 0.341537 pLYS + 0.226147 pGLU + 0.232604 pALA + 0.33684 pSER + 0.145426 pILE + 0.158572 pVAL + 0.177173 pARG + 0.144716 pASN + 0.132549 pGLN + 0.230941 pGLY + 0.236522 pTHR + 0.142032 pMET + 0.00534007 pLEU => Protein_biomass

Biomass reaction AraCoreBiomass: 0.0787758 pHIS + 0.256442 pLYS + 0.066457 sSUC + 0.317162 sGLU + 0.429659 sMAL + 0.140571 sSUCROSE + 0.165404 pTYR + 0.771152 FattyAcid + 0.0963597 sGABA + 0.206566 pGLY + 0.455158 sALA + 0.244231 pASN + 1.8 K + 0.364526 pSER + 0.206566 pTHR + 0.58 Mg + 0.352527 Glycerol + 5.24035 Cellulose + 1.13494 Xylan + 0.88 Ca + 0.244231 pASP + 0.263721 sCIT + 0.312042 pVAL + 0.164931 pILE + 0.29439 pGLN + 0.737378 Starch + 0.0936481 sASP + 0.348854 sGLN + 0.359404 pLEU + 0.237379 pPHE + 0.45611 pALA + 0.29439 pGLU + 0.248709 pARG + 0.00569181 sFUM + 0.108684 pMET =>